Intracellular source/sink in Acinetobacter baumannii strain 470.1575
Subsystem of iCN718 strain model 470.1575, a genome-scale metabolic model of Acinetobacter baumannii strain 470.1575. It holds 1 reaction.

Boundary reactions, cytosol, enters the system: Acyl carrier protein.